# Streptomycin biosynthesis - Nostoc sp. ATCC 53789
KEGG pathway nost00521
Organism: Nostoc sp. ATCC 53789 (Prokaryotes > Bacteria > Cyanobacteriota > Nostoc)
Genes are placed on KEGG's reference pathway by orthology. The organism may not use every step.
Class: Metabolism > Biosynthesis of other secondary metabolites

dTDP-L-Rha biosynthesis, Glc-1P => dTDP-L-Rha (module M00793, complete in this genome)
Step 1: D-Glucose 1-phosphate => dTDP-glucose. dTTP + D-Glucose 1-phosphate <=> Diphosphate + dTDP-glucose (R02328, EC 2.7.7.24). Catalysed by glucose-1-phosphate thymidylyltransferase: GJB62_21750.
Step 2: dTDP-glucose => dTDP-4-oxo-6-deoxy-D-glucose. dTDP-glucose <=> dTDP-4-oxo-6-deoxy-D-glucose + H2O (R06513, EC 4.2.1.46). Catalysed by dTDP-glucose 4,6-dehydratase: rfbB (GJB62_18905).
Step 3: dTDP-4-oxo-6-deoxy-D-glucose <=> dTDP-4-dehydro-beta-L-rhamnose (R06514, EC 5.1.3.13). Catalysed by dTDP-4-dehydrorhamnose 3,5-epimerase: rfbC (GJB62_21755), rfbC (GJB62_27430).
Step 4: dTDP-4-dehydro-beta-L-rhamnose => dTDP-L-rhamnose. dTDP-L-rhamnose + NADP+ <=> dTDP-4-dehydro-beta-L-rhamnose + NADPH + H+ (R02777, EC 1.1.1.133). Catalysed by dTDP-4-dehydrorhamnose reductase: GJB62_17670, rfbD (GJB62_21760).

Further reactions
D-Glucose 1-phosphate <=> D-Glucose 6-phosphate (R08639, EC 5.4.2.2). Catalysed by phosphoglucomutase: GJB62_10960.
1D-myo-Inositol 3-phosphate => myo-Inositol. 1D-myo-Inositol 3-phosphate + H2O <=> myo-Inositol + Orthophosphate (R01187, EC 3.1.3.25). Catalysed by myo-inositol-1(or 4)-monophosphatase: GJB62_21640, GJB62_29150.
D-Glucose => D-Glucose 6-phosphate. ATP + D-Glucose <=> ADP + D-Glucose 6-phosphate (R00299, EC 2.7.1.2). Catalysed by glucokinase: GJB62_07765; glucokinase: GJB62_03760, GJB62_06180.

Modules complete in this genome
dTDP-L-Rha biosynthesis, Glc-1P => dTDP-L-Rha (M00793)
